Nitrogen metabolism in Escherichia coli P0301867 4
Subsystem of AGORA2 Escherichia coli P0301867 4, a genome-scale metabolic model of Escherichia coli P0301867 4, version 2.01. It holds 3 reactions and 2 genes.

1. nitric oxide dioxygenase, EC 1.14.12.17
   NADH + 2 Nitric oxide + 2 O2 → H+ + NAD+ + 2 Nitrate  (cytosol)
   Genes: 1116068.3.3080_88.peg

2. nitric oxide dioxygenase, EC 1.14.12.17
   NADPH + 2 Nitric oxide + 2 O2 → H+ + NADP+ + 2 Nitrate  (cytosol)
   Genes: 1116068.3.3080_88.peg

3. Ureidoglycolate hydrolase, EC 3.5.3.19
   H2O + 2 H+ + (-)-Ureidoglycolate → CO2 + glyoxylate + 2 Ammonium  (cytosol)
   Genes: ECP03018674_RS04855